EMBL GEMs Paracoccus yeei FDAARGOS 252: Reactions with no subsystem
Organism: Paracoccus yeei FDAARGOS 252
12 reactions and 7 genes.

reaction | equation | compartment | EC | gene rule | PMID
Alcohol dehydrogenase (propanol) | NAD+ + 1-Propanol <=> H+ + NADH + Propanal | cytosol | 1.1.1.202 | WP_080620206.1 or WP_080622643.1 | -
Arsenate reductase (thioredoxin) | Arsenate + Reduced thioredoxin => Arsenite + H2O + Oxidized thioredoxin | cytosol | 1.20.4.4 | WP_028720561.1 | -
3 hydroxyacyl CoA dehydrogenase  acetoacetyl CoA | Acetoacetyl-CoA + H+ + NADH <=> NAD+ + S 3 Hydroxybutyryl CoA | cytosol | - | WP_080621627.1 | -
3 hydroxyacyl CoA dehydratase  3 hydroxybutanoyl CoA | S 3 Hydroxybutyryl CoA <=> Crotonoyl-CoA + H2O | cytosol | - | - | -
HOPNTAL3 | 4-Hydroxy-2-oxopentanoate => Acetaldehyde + Pyruvate | cytosol | 4.1.3.39 | - | -
Acetohydroxy acid isomeroreductase | (S)-2-Acetolactate + H+ + NADPH => (R)-2,3-Dihydroxy-3-methylbutanoate + NADP+ | cytosol | 1.1.1.86 | WP_080622605.1 | -
3-ketoacyl-CoA thiolase | 3-Oxohexanoyl-CoA + CoA => Acetyl-CoA + Butanoyl-CoA | cytosol | 2.3.1.9 | WP_080620077.1 | -
Hydroxymethylglutaryl CoA synthase (ir) | Acetoacetyl-CoA + Acetyl-CoA + H2O => CoA + H+ + Hydroxymethylglutaryl CoA | cytosol | 2.3.3.10 | - | -
3-ketoacyl-CoA thiolase | 3-Oxotetradecanoyl-CoA + CoA => Acetyl-CoA + Dodecanoyl-CoA (n-C12:0CoA) | cytosol | 2.3.1.9 | - | -
Phosphoglycerate kinase | 3-Phospho-D-glyceroyl phosphate + ADP <=> 3-Phospho-D-glycerate + ATP | cytosol | - | WP_080620890.1 | -
SCYSSL | 2 Reduced glutathione + S-Sulfo-L-cysteine <=> L-Cysteine + Oxidized glutathione + H+ + Sulfite | cytosol | - | - | -
Biomass reaction | 0.000215957 10-Formyltetrahydrofolate + 0.497466 L-Alanine + 0.000215957 S-Adenosyl-L-methionine + 0.286451 L-Arginine + 0.233442 L-Asparagine + 0.233442 L-Aspartate + 52.4155 ATP + 0.00504062 Calcium + 0.00504062 Chloride + 0.000557809 CoA + 9.68419e-05 Co2+ + 0.129292 CTP + 0.000686609 Cu2+ + 0.0886878 L-Cysteine + 0.0253397 DATP + 0.0261638 DCTP + 0.0261638 DGTP + 0.0253397 DTTP + 0.000215957 FAD + 0.00650293 Fe2+ + 0.00756142 Fe3+ + 0.254849 L-Glutamine + 0.254849 L-Glutamate + 0.59329 Glycine + 0.208303 GTP + 47.0666 H2O + 0.0917461 L-Histidine + 0.281354 L-Isoleucine + 0.189029 Potassium + 0.436303 L-Leucine + 0.332324 L-Lysine + 0.148832 L-Methionine + 0.00840103 Magnesium + 0.000215957 5,10-Methylenetetrahydrofolate + 0.000669178 Mn2+ + 9.68419e-05 Menaquinol 8 + 0.00177318 NAD+ + 0.000432883 NADP+ + 0.179414 L-Phenylalanine + 0.214074 L-Proline + 0.000215957 Pyridoxal 5'-phosphate + 0.000215957 Riboflavin + 0.208977 L-Serine + 0.004201 Sulfate + 0.000215957 5,6,7,8-Tetrahydrofolate + 0.000215957 Thiamine diphosphate + 0.245675 L-Threonine + 0.0550478 L-Tryptophan + 0.133541 L-Tyrosine + 0.0968419 Undecaprenyl-diphospho-N-acetylmuramoyl-(N-acetylglucosamine)-L-ala-D-glu-meso-2,6-diaminopimeloyl-D-ala-D-ala + 0.139553 UTP + 0.409798 L-Valine + 0.000330231 Zinc => 52.2462 ADP + 52.2462 H+ + 52.242 Phosphate + 0.749462 Diphosphate | cytosol | - | - | -

Genes: WP_080620206.1, WP_080622643.1, WP_028720561.1, WP_080621627.1, WP_080622605.1, WP_080620077.1, WP_080620890.1